Sulfur cycle - Paracoccidioides lutzii Pb01
KEGG pathway pbl01320
Organism: Paracoccidioides lutzii Pb01 (Eukaryotes > Fungi > Ascomycetes > Eurotiomycetes)
Genes are placed on KEGG's reference pathway by orthology. The organism may not use every step.
Only part of this genome's gene assignments is listed here.
Class: Pathway map

Sulfur is one of the six most common chemical elements CHNOPS that constitute living organisms. This map shows a biogeochemical cycle of sulfur compounds and how different microorganisms are responsible for chemical transformations under different environments including atmospheric, hydrospheric and lithospheric environments. Details of chemical reactions and responsible enzymes are shown in map00920 for Sulfur metabolism. Here chemical transformations are represented by KEGG modules, including sulfur reduction from elemental sulfur to hydrogen sulfide by sulfur-reducing bacteria and archaea, sulfide oxidation from hydrogen sulfide to elemental sulfur by sulfur-oxidizing phototrophs, sulfur oxidataion from thiosulfate to sulfate by sulfur-oxidizing chemotrophs, dissimilatory sulfate reduction by sulfate-reducing bacteria and archaea, and assimilatory sulfate reduction by both prokaryotes and eukaryotes excluding animals.

Assimilatory sulfate reduction, sulfate => H2S (module M00176, complete in this genome):
Step 1: Sulfate => Adenylyl sulfate. ATP + Sulfate <=> Diphosphate + Adenylyl sulfate (R00529, EC 2.7.7.4). Catalysed by sulfate adenylyltransferase: PAAG_05929.
Step 2: Adenylyl sulfate => 3'-Phosphoadenylyl sulfate. ATP + Adenylyl sulfate <=> ADP + 3'-Phosphoadenylyl sulfate (R00509, EC 2.7.1.25). Catalysed by adenylylsulfate kinase: PAAG_03043.
Step 3: 3'-Phosphoadenylyl sulfate => Sulfite. Thioredoxin + 3'-Phosphoadenylyl sulfate <=> Thioredoxin disulfide + Sulfite + Adenosine 3',5'-bisphosphate (R02021, EC 1.8.4.8). Catalysed by phosphoadenosine phosphosulfate reductase: PAAG_05932.
Step 4: Sulfite => Hydrogen sulfide. Hydrogen sulfide + 3 NADP+ + 3 H2O <=> Sulfite + 3 NADPH + 3 H+ (R00858, EC 1.8.1.2). Catalysed by sulfite reductase (NADPH) flavoprotein alpha-component: PAAG_08148; sulfite reductase (NADPH) hemoprotein beta-component: PAAG_03903.

Further reactions:
  Hydrogen sulfide => L-Cysteine. O-Acetyl-L-serine + Hydrogen sulfide <=> L-Cysteine + Acetate (R00897, EC 2.5.1.47). Catalysed by cysteine synthase: PAAG_04804, PAAG_07813; O-acetylhomoserine/O-acetylserine sulfhydrylase: PAAG_08100.

Modules complete in this genome:
  Assimilatory sulfate reduction, sulfate => H2S (M00176)
